AGORA2 Staphylococcus aureus M0467: Peptide metabolism
Organism: Staphylococcus aureus M0467
18 reactions and 3 genes.

1. Hydrolysis of L-alanyl-L-aspartate (ALAASP1c), EC 3.4.11.23
   L-alanyl-L-aspartate + H2O <-> L-alanine + L-aspartate  (cytosol)
   Genes: U15_RS09185 or U15_RS04205 or U15_RS07095
   MetaNetX MNXR63966

2. Hydrolysis of L-alanyl-L-glutamine (ALAGLN1c), EC 3.4.11.23
   L-alanyl-L-glutamine + H2O <-> L-alanine + L-glutamine  (cytosol)
   Genes: U15_RS09185 or U15_RS04205 or U15_RS07095
   MetaNetX MNXR63967

3. Hydrolysis of L-alanyl-L-glutamate (ALAGLU1c), EC 3.4.11.23
   L-alanyl-L-glutamate + H2O <-> L-alanine + L-glutamate  (cytosol)
   Genes: U15_RS09185 or U15_RS04205 or U15_RS07095
   MetaNetX MNXR46338

4. Hydrolysis of L-alanylglycine (ALAGLY1c), EC 3.4.11.23
   L-alanylglycine + H2O <-> L-alanine + Glycine  (cytosol)
   Genes: U15_RS09185 or U15_RS04205 or U15_RS07095
   MetaNetX MNXR63968

5. Hydrolysis of L-alanyl-L-histidine (ALAHIS1c), EC 3.4.11.23
   L-alanyl-L-histidine + H2O <-> L-alanine + L-histidine  (cytosol)
   Genes: U15_RS09185 or U15_RS04205 or U15_RS07095
   MetaNetX MNXR63969

6. Hydrolysis of L-alanyl-L-leucine (ALALEU1c), EC 3.4.11.23
   L-alanyl-L-leucine + H2O <-> L-alanine + L-leucine  (cytosol)
   Genes: U15_RS09185 or U15_RS04205 or U15_RS07095
   MetaNetX MNXR14387

7. Hydrolysis of L-alanyl-L-threonine (ALATHR1c), EC 3.4.11.23
   L-alanyl-L-threonine + H2O <-> L-alanine + L-threonine  (cytosol)
   Genes: U15_RS09185 or U15_RS04205 or U15_RS07095
   MetaNetX MNXR80879

8. Hydrolysis of L-methionyl-L-alanine (METALA1c), EC 3.4.11.23
   H2O + L-methionyl-L-alanine <-> L-alanine + L-methionine  (cytosol)
   Genes: U15_RS09185 or U15_RS04205 or U15_RS07095
   MetaNetX MNXR80876

9. Hydrolysis of Glycyl-L-methionine (GLYMET1c), EC 3.4.11.23
   Glycyl-L-methionine + H2O <-> Glycine + L-methionine  (cytosol)
   Genes: U15_RS09185 or U15_RS04205 or U15_RS07095
   MetaNetX MNXR63965

10. Hydrolysis of Glycyl-L-asparagine (GLYASN1c), EC 3.4.11.23
   Glycyl-L-asparagine + H2O <-> L-asparagine + Glycine  (cytosol)
   Genes: U15_RS09185 or U15_RS04205 or U15_RS07095
   MetaNetX MNXR63971

11. Hydrolysis of Glycyl-L-aspartate (GLYASP1c), EC 3.4.11.23
   Glycyl-L-aspartate + H2O <-> L-aspartate + Glycine  (cytosol)
   Genes: U15_RS09185 or U15_RS04205 or U15_RS07095
   MetaNetX MNXR63975

12. Hydrolysis of Glycyl-L-glutamine (GLYGLN1c), EC 3.4.11.23
   Glycyl-L-glutamine + H2O <-> L-glutamine + Glycine  (cytosol)
   Genes: U15_RS09185 or U15_RS04205 or U15_RS07095
   MetaNetX MNXR63972

13. Hydrolysis of Glycyl-L-glutamate (GLYGLU1c), EC 3.4.11.23
   Glycyl-L-glutamate + H2O <-> L-glutamate + Glycine  (cytosol)
   Genes: U15_RS09185 or U15_RS04205 or U15_RS07095
   MetaNetX MNXR63973

14. Hydrolysis of Glycylleucine (GLYLEUHYDROc), EC 3.4.11.2
   Glycylleucine + H2O <-> Glycine + L-leucine  (cytosol)
   Genes: U15_RS09185 or U15_RS04205 or U15_RS07095
   MetaNetX MNXR100349

15. Hydrolysis of Glycylphenylalanine (GLYPHEHYc), EC 3.4.11.2
   Glycylphenylalanine + H2O <-> Glycine + L-phenylalanine  (cytosol)
   Genes: U15_RS09185 or U15_RS04205 or U15_RS07095
   MetaNetX MNXR100357

16. Hydrolysis of Prolylglycine (GLYPROPRO1c), EC 3.4.13.18
   Glycylproline + H2O <-> Glycine + L-proline  (cytosol)
   Genes: U15_RS09185 or U15_RS04205 or U15_RS07095
   MetaNetX MNXR100360

17. Hydrolysis of Glycyl-L-tyrosine (GLYTYR1c), EC 3.4.11.23
   Glycyl-L-tyrosine + H2O <-> Glycine + L-tyrosine  (cytosol)
   Genes: U15_RS09185 or U15_RS04205 or U15_RS07095
   MetaNetX MNXR29607

18. Gly-Cys aminopeptidase (AMPTASEGC)
   Gly-Cys + H2O -> L-cysteine + Glycine  (cytosol)
   Genes: U15_RS09185 or U15_RS04205 or U15_RS07095
   MetaNetX MNXR29604